876091.0 (lanl/friendlyNets), a genome-scale metabolic model of uncultured Oscillibacter sp.: subsystems with one or two reactions
The model file names no subsystems; reactions are grouped by the subsystem or pathway that their identifiers have in BiGG, VMH, KEGG or MetaCyc, so a group may be only a fragment of its pathway.

1. (S)-3-Hydroxybutanoyl-CoA:NADP+ oxidoreductase, EC 1.1.1.157
   NADP + (S)-3-Hydroxybutyryl-CoA <=> NADPH + Acetoacetyl-CoA + H+  (cytosol)
   Genes: SCJ89430.1 or SCJ91221.1
2. 4-Carboxymuconolactone carboxy-lyase, EC 4.1.1.44
   4-Carboxymuconolactone + H+ => 3-oxoadipate-enol-lactone + CO2  (cytosol)
   Genes: SCJ52636.1 or SCJ90068.1
Subsystem: Benzoate degradation

1. diphosphate phosphohydrolase, EC 3.6.1.1
   H2O + PPi => 2 Phosphate + H+  (cytosol)
   Genes: SCJ19187.1
Subsystem: (aminomethyl)phosphonate degradation

1. ATP:acetate phosphotransferase, EC 2.7.2.1, 2.7.2.15
   ATP + Acetate <=> Acetylphosphate + ADP  (cytosol)
   Genes: SCJ77399.1
2. acetyl-CoA:phosphate acetyltransferase, EC 2.3.1.8
   Phosphate + Acetyl-CoA <=> CoA + Acetylphosphate  (cytosol)
   Genes: SCJ85795.1
Subsystem: Taurine and hypotaurine metabolism

1. 2-deoxy-D-gluconate 3-dehydrogenase, EC 1.1.1.125
   2-Deoxy-D-gluconate + NAD <=> 3-Dehydro-2-deoxy-D-gluconate + NADH + H+  (cytosol)
   Genes: SCJ90391.1
Subsystem: 2-deoxy-D-glucose 6-phosphate degradation

1. UDP-N-acetyl-D-mannosamine:N-acetyl-beta-D-glucosaminyldiphosphoundecaprenol beta-1,4-N-acetylmannosaminyltransferase, EC 2.4.1.187
   UDP-N-acetyl-D-mannosamine + Undecaprenyl diphospho N-acetyl-glucosamine <=> N-Acetyl-beta-D-mannosaminyl-1,4-N-acetyl-D- glucosaminyldiphosphoundecaprenol + UDP  (cytosol)
   Genes: SCJ65494.1
Subsystem: poly(ribitol phosphate) wall teichoic acid biosynthesis I (B. subtilis)

1. (2-Aminoethyl)phosphonate:pyruvate aminotransferase, EC 2.6.1.37
   Ciliatine + Pyruvate <=> L-Alanine + Phosphonoacetaldehyde  (cytosol)
   Genes: SCJ84008.1
2. 2-Phosphonoacetaldehyde phosphonohydrolase, EC 3.11.1.1
   Phosphonoacetaldehyde + H2O => Acetaldehyde + Phosphate + H+  (cytosol)
   Genes: SCJ84002.1
Subsystem: Phosphonate and phosphinate metabolism

1. L-Aspartate-4-semialdehyde hydro-lyase (adding pyruvate and cyclizing), EC 4.2.1.52
   L-Aspartate4-semialdehyde + Pyruvate => Dihydrodipicolinate + 2 H2O + H+  (cytosol)
   Genes: SCJ65719.1 or SCJ57379.1
Subsystem: L-lysine biosynthesis I

1. myo-Inositol:NAD+ 2-oxidoreductase, EC 1.1.1.18
   L-Inositol + NAD <=> 2-Inosose + NADH + H+  (cytosol)
   Genes: SCJ55004.1 or SCJ55321.1 or SCJ52220.1
2. ATP:D-glucose 6-phosphotransferase, EC 2.7.1.1, 2.7.1.2
   ATP + D-Glucose => ADP + H+ + D-glucose-6-phosphate  (cytosol)
   Genes: SCJ67413.1
Subsystem: Streptomycin biosynthesis

1. ATP:D-tagatose-6-phosphate 1-phosphotransferase, EC 2.7.1.11, 2.7.1.144, 2.7.1.56
   D-Tagatose 6-phosphate + ATP => D-Tagatose 1,6-biphosphate + ADP + H+  (cytosol)
   Genes: SCJ64544.1
Subsystem: Galactose metabolism

1. 2,5-Diaminopyrimidine nucleoside triphosphate mutase, EC 3.5.4.16
   2,5-Diaminopyrimidine nucleoside triphosphate <=> 2,5-Diamino-6-(5'-triphosphoryl-3',4'-trihydroxy-2'-oxopentyl)- amino-4-oxopyrimidine  (cytosol)
   Genes: SCJ74273.1 or SCJ15882.1
2. 2-Amino-4-hydroxy-6-(erythro-1,2,3-trihydroxypropyl) dihydropteridine triphosphate phosphohydrolase (alkaline optimum), EC 3.1.3.1
   7,8-Dihydroneopterin 3'-triphosphate + 3 H2O => Dihydroneopterin + 3 Phosphate + 3 H+  (cytosol)
   Genes: SCJ77680.1
Subsystem: Folate biosynthesis

1. ATP:lipoate adenylyltransferase, EC 2.7.7.63
   Lipoate + ATP => Lipoyl-AMP + PPi  (cytosol)
   Genes: SCJ50777.1
2. ATP:lipoate adenylyltransferase, EC 2.7.7.63
   (R)-Lipoic acid + ATP => PPi + Lipoyl-AMP  (cytosol)
   Genes: SCJ50777.1
Subsystem: Lipoic acid metabolism

1. Superoxide:superoxide oxidoreductase, EC 1.15.1.1
   H2O2 + O2 => 2 O2- + 2 H+  (cytosol)
   Genes: SCJ76043.1
Subsystem: superoxide radicals degradation

1. ammonia:NAD+ oxidoreductase, EC 1.7.1.10, 1.7.99.1
   H2O + NAD + NH3 <=> Hydroxylamine + NADH + 2 H+  (cytosol)
   Genes: SCJ48407.1
2. carbamate hydro-lyase, EC 3.5.1.110, 4.2.1.104
   Carbamate + 2 H+ => CO2 + NH3  (cytosol)
Subsystem: Nitrogen metabolism

1. 5-Deoxy-glucuranate isomerase, EC 5.3.1.-
   5-Deoxy glucuronic acid <=> DKH  (cytosol)
   Genes: SCJ68477.1 or SCJ55267.1 or SCJ89705.1
2. 2,4,6/3,5-Pentahydroxycyclohexanone hydro-lyase, EC 4.2.1.44
   2-Inosose => DKDI + H2O  (cytosol)
   Genes: SCJ55242.1 or SCJ35143.1
Subsystem: Inositol phosphate metabolism

1. Farnesyl diphosphate:Isopentenyl diphosphate farnesyl cistransferase, EC 2.5.1.-
   Farnesyldiphosphate + Isopentenyldiphosphate => trans,trans,cis-Geranylgeranyl diphosphate + PPi + H+  (cytosol)
   Genes: SCJ79127.1
Subsystem: rubber biosynthesis

1. D-Fructose 1-phosphate D-glyceraldehyde-3-phosphate-lyase, EC 4.1.2.13
   D-fructose-1-phosphate <=> D-Glyceraldehyde + Glycerone-phosphate  (cytosol)
   Genes: SCJ84280.1 or SCJ64563.1
2. D-Glucitol:NAD+ 2-oxidoreductase, EC 1.1.1.124, 1.1.1.138, 1.1.1.14
   Sorbitol + NAD <=> NADH + H+ + D-Fructose  (cytosol)
   Genes: SCJ84233.1
Subsystem: Fructose and mannose metabolism

1. Phosphoenolpyruvate:glycerone phosphotransferase, EC 2.7.1.121
   Glycerone + Phosphoenolpyruvate <=> Pyruvate + Glycerone-phosphate  (cytosol)
   Genes: SCJ73893.1
Subsystem: glycerol degradation V

1. L-cysteinylglycine dipeptidase, EC 3.4.11.1, 3.4.11.2, 3.4.11.23
   H2O + Cys-Gly <=> Glycine + L-Cysteine  (cytosol)
   Genes: SCJ19261.1 or SCJ65008.1 or SCJ27105.1
Subsystem: Glutathione metabolism

1. 4-fumarylacetoacetate fumarylhydrolase, EC 3.7.1.2
   Acetoacetate + H+ + Fumarate <=> Fumarylacetoacetate + H2O  (cytosol)
   Genes: SCJ51517.1 or SCJ19027.1
Subsystem: Tyrosine metabolism

1. S-adenosyl-L-methionine:uroporphyrinogen-III C-methyltransferase, EC 2.1.1.107
   S-Adenosyl-L-methionine + UroporphyrinogenIII <=> Precorrin 1 + S-Adenosyl-homocysteine + H+  (cytosol)
   Genes: SCJ62692.1
2. S-adenosyl-L-methionine:precorrin-1 C-methyltransferase, EC 2.1.1.107
   S-Adenosyl-L-methionine + Precorrin 1 <=> Precorrin 2 + S-Adenosyl-homocysteine  (cytosol)
   Genes: SCJ62692.1
Subsystem: adenosylcobalamin biosynthesis II (aerobic)

1. alanine racemase, EC 5.1.1.1
   L-Alanine <=> D-Alanine  (cytosol)
   Genes: SCJ74492.1 or SCJ91359.1
2. D-AlanineD-Alanine ligase (ADP-forming), EC 6.3.2.4
   ATP + 2 D-Alanine => ADP + Phosphate + H+ + Ala-Ala  (cytosol)
   Genes: SCJ52525.1 or SCJ70196.1
Subsystem: D-Alanine metabolism

1. D-lactate dehydrogenase, EC 1.1.-.-, 1.1.2.4, 1.1.5.-
   D-Lactate + Ubiquinone-8 => Pyruvate + Ubiquinol-8  (cytosol)
   Genes: SCJ74583.1
Subsystem: superpathway of methylglyoxal degradation

1. dihydronicotinamide adenine dinucleotide-coenzyme Q reductase, EC 1.6.5.2, 1.6.5.3, 1.6.5.9
   NADH + H+ + Ubiquinone-8 => NAD + Ubiquinol-8  (cytosol)
   Genes: SCJ18083.1
Subsystem: aerobic respiration I (cytochrome c)

1. 5-Dehydro-4-deoxy-D-glucarate tartronate-semialdehyde-lyase, EC 4.1.2.20
   5-Dehydro-4-deoxy-D-glucarate <=> Pyruvate + Tartronate semialdehyde  (cytosol)
   Genes: SCJ89688.1
2. rxn02346, EC 4.1.2.20
   Pyruvate + Tartronate semialdehyde <=> 2-Dehydro-3-deoxy-D-glucarate  (cytosol)
   Genes: SCJ89688.1
Subsystem: Ascorbate and aldarate metabolism

1. acetyl-CoA:acetoin O-acetyltransferase, EC 2.3.1.190
   ACTN + NAD + CoA <=> NADH + Acetyl-CoA + H+ + Acetaldehyde  (cytosol)
   Genes: SCJ50945.1 or SCJ83803.1 or SCJ50914.1
Subsystem: acetoin degradation

1. geranylgeranyl-diphosphate:isopentenyl-diphosphate transtransferase, EC 2.5.1.81
   Geranylgeranyl diphosphate + Isopentenyldiphosphate => pendp + PPi + H+  (cytosol)
   Genes: SCJ56931.1
Subsystem: ophiobolin F biosynthesis

1. (R)-3-Hydroxybutanoate:NAD+ oxidoreductase, EC 1.1.1.30
   NAD + (R)-3-Hydroxybutanoate <=> NADH + H+ + Acetoacetate  (cytosol)
   Genes: SCJ68066.1
Subsystem: Synthesis and degradation of ketone bodies

1. UDP-N-acetyl-D-glucosamine:undecaprenyl-phosphate N-acetyl-D-glucosamine phosphotransferase, EC 2.7.8.33
   UDP-N-acetylglucosamine + Undecaprenylphosphate <=> UMP + Undecaprenyl diphospho N-acetyl-glucosamine  (cytosol)
   Genes: SCJ64629.1
Subsystem: enterobacterial common antigen biosynthesis

1. ATP:selenide, water phosphotransferase, EC 2.7.9.3
   Selenide + H2O + ATP => Selenophosphate + Phosphate + AMP + 2 H+  (cytosol)
   Genes: SCJ58718.1
Subsystem: Selenocompound metabolism

1. ATP:glycerol 3-phosphotransferase, EC 2.7.1.30
   ATP + Glycerol => ADP + H+ + Glycerol-3-phosphate  (cytosol)
   Genes: SCJ28025.1
2. ATP:glycerone phosphotransferase, EC 2.7.1.29
   ATP + Glycerone => ADP + H+ + Glycerone-phosphate  (cytosol)
   Genes: SCJ73871.1
Subsystem: Glycerolipid metabolism

1. 4-Nitrophenyl phosphate phosphohydrolase, EC 3.1.3.1, 3.1.3.2, 3.1.3.41
   4-Nitrophenyl phosphate + H2O => PNP + Phosphate  (cytosol)
   Genes: SCJ77680.1
Subsystem: Aminobenzoate degradation

1. (R)-3-Hydroxytetradecanoly-[acyl-carrier-protein]:UDP-N-acetyl-glucosamine 3-O-(3-hydroxytetradecanoyl)transferase, EC 2.3.1.129
   UDP-N-acetylglucosamine + H+ + HMA => UDP-3-O-(beta-hydroxymyristoyl)-N-acetylglucosamine + ACP  (cytosol)
   Genes: SCJ91806.1 or SCJ51405.1
Subsystem: Lipopolysaccharide biosynthesis

1. acyl-[acyl-carrier-protein] synthetase  (n-C10:0), EC 6.2.1.20
   Decanoate + ATP + ACP => PPi + AMP + H+ + Decanoyl-ACP  (cytosol)
   Genes: SCJ91806.1 or SCJ51405.1
Subsystem: 9-decynoate biosynthesis

1. ATP:Sedoheptulose 7-phosphate 1-phosphotransferase, EC 2.7.1.11
   ATP + Sedoheptulose7-phosphate => ADP + H+ + Sedoheptulose 1,7-bisphosphate  (cytosol)
   Genes: SCJ64544.1
Subsystem: sedoheptulose bisphosphate bypass

1. L-Phenylalanine:2-oxoglutarate aminotransferase, EC 2.6.1.1, 2.6.1.5, 2.6.1.57
   2-Oxoglutarate + L-Phenylalanine <=> L-Glutamate + Phenylpyruvate  (cytosol)
   Genes: SCJ19773.1 or SCJ85715.1 or SCJ57266.1 or SCJ16673.1 or SCJ89275.1 or SCJ20318.1
Subsystem: Phenylalanine metabolism

1. thiamin phosphate synthase, EC 2.5.1.3
   (2R,5Z)-4-methyl-5-[2-(phosphonatooxy)ethylidene]-2,5-dihydro-1,3-thiazole-2-carboxylate + 2 H+ + 4-Amino-2-methyl-5-diphosphomethylpyrimidine => CO2 + PPi + Thiamine phosphate  (cytosol)
   Genes: SCJ87424.1
Subsystem: thiamine diphosphate biosynthesis I (E. coli)

1. 4-amino-5-aminomethyl-2-methylpyrimidine aminohydrolase, EC 3.5.99.2
   (4-amino-2-methylpyrimidin-5-yl)methanaminium + H2O + H+ <=> NH3 + Toxopyrimidine  (cytosol)
   Genes: SCJ78638.1
Subsystem: base-degraded thiamine salvage

1. rxn41683_c0
   H+ + Molybdopterin + Mo-molybdopterin <=> H2O + bis(molybdenum cofactor)  (cytosol)
   Genes: SCJ58671.1
2. rxn44539_c0, EC 2.7.7.77
   bis(molybdenum cofactor) + 2 GTP <=> bis(guanylyl molybdopterin) cofactor + 2 PPi  (cytosol)
   Genes: SCJ58671.1
Subsystem: bis(guanylyl molybdenum cofactor) biosynthesis

1. molybdenum cofactor cytidylyltransferase, EC 2.7.7.76
   CTP + Mo-molybdopterin <=> MCD + PPi  (cytosol)
   Genes: SCJ57784.1
Subsystem: cytidylyl molybdenum cofactor biosynthesis

1. MobA, EC 2.7.7.77
   GTP + Mo-molybdopterin <=> MGD + PPi  (cytosol)
   Genes: SCJ58671.1
Subsystem: guanylyl molybdenum cofactor biosynthesis

1. pyruvate:NAD+ 2-oxidoreductase (CoA-acetylating), EC 1.2.1.-, 1.2.1.M10, 1.2.4.1
   NAD + CoA + Pyruvate => NADH + CO2 + Acetyl-CoA  (cytosol)
   Genes: SCJ83794.1 or SCJ83784.1
Subsystem: pyruvate fermentation to acetate and lactate I

1. rxn43581_c0, EC 1.17.7.3
   Oxidized-flavodoxins + H2O + 1-Hydroxy-2-methyl-2-butenyl 4-diphosphate <=> Reduced-flavodoxins + 2 H+ + 2-C-methyl-D-erythritol2-4-cyclodiphosphate  (cytosol)
   Genes: SCJ79201.1
Subsystem: methylerythritol phosphate pathway I

1. maltodextrin phosphorylase, EC 2.4.1.1
   Phosphate + Maltotetraose => Glucose-1-phosphate + Amylotriose  (cytosol)
   Genes: SCJ25651.1
Subsystem: glycogen degradation I

1. 6-Amino-2-oxohexanoate cyclation
   2-Oxo-6-aminocaproate => delta1-Piperideine-2-carboxylate + H2O + H+  (cytosol)
Subsystem: Lysine degradation

1. rxn02989
   2-Amino-3-carboxymuconate semialdehyde => Quinolinate + H2O  (cytosol)
Subsystem: Tryptophan metabolism

1. RXN-8243
   H2O2 + 2-Oxo-6-aminocaproate => 5-Aminopentanoate + H2O + CO2  (cytosol)
Subsystem: L-lysine degradation VII

1. pyridoxal 5'-phosphate synthase (glutamine hydrolyzing), EC 4.3.3.6
   L-Glutamine + ribose-5-phosphate + Glyceraldehyde3-phosphate => 3 H2O + Phosphate + Pyridoxal phosphate + L-Glutamate + H+  (cytosol)
Subsystem: pyridoxal 5'-phosphate biosynthesis II

1. rxn45106_c0, EC 2.6.1.58
   Pyruvate + L-Histidine => L-Alanine  (cytosol)
Subsystem: L-histidine degradation V

1. phosphate:oxaloacetate carboxy-lyase (phosphorylating), EC 4.1.1.31
   Phosphate + Oxaloacetate => Phosphoenolpyruvate + H2CO3  (cytosol)
Subsystem: mixed acid fermentation

1. rxn41492_c0
   Dehydroalanine => 2-iminiopropanoate  (cytosol)
2. rxn44493_c0
   H2O + 2-iminiopropanoate => NH3 + Pyruvate  (cytosol)
Subsystem: L-methionine biosynthesis I

1. rxn47875_c0
   L-Cysteine => H+ + H2S + Dehydroalanine  (cytosol)
Subsystem: L-cysteine degradation II

1. S-sulfanylglutathione:oxygen oxidoreductase
   S-Sulfanylglutathione + O2 => (2S)-2-azaniumyl-5-{[(2R)-1-[(carboxylatomethyl)amino]-1-oxo-3-(sulfinatosulfanyl)propan-2-yl]amino}-5-oxopentanoate + H+  (cytosol)
2. rxn41401_c0
   H2O + (2S)-2-azaniumyl-5-{[(2R)-1-[(carboxylatomethyl)amino]-1-oxo-3-(sulfinatosulfanyl)propan-2-yl]amino}-5-oxopentanoate => GSH + Sulfite  (cytosol)
Subsystem: sulfide oxidation III (persulfide dioxygenase)

1. R08677, EC 1.13.11.18
   GSH + S => S-Sulfanylglutathione  (cytosol)
Subsystem: sulfur oxidation II (Fe+3-dependent)

1. coupling factors (F0, F1 and CF1), EC 3.6.3.14, 7.1.2.2
   ADP [cytosol] + Phosphate [cytosol] + 4 H+ [extracellular space] => H2O [cytosol] + ATP [cytosol] + 3 H+ [cytosol]
Subsystem: ATP biosynthesis